Glyoxylate and dicarboxylate metabolism in Eisenbergiella tayi
Subsystem of 1432052.3 (emmamglass/ProbioticsAndWomensHealth), a genome-scale metabolic model of Eisenbergiella tayi. It holds 15 reactions and 30 genes.
The model file names no subsystems; reactions are grouped by the subsystem or pathway that their identifiers have in BiGG, VMH, KEGG or MetaCyc, so a group may be only a fragment of its pathway.
The model names genes by KEGG entries, such as bpro:PMF13cell1_00382. These are probably homologs, not this organism's own genes.

1. (2S)-ethylmalonyl-CoA epimerase, EC 5.1.99.1
   Ethylmalonyl-CoA <-> (2R)-ethylmalonyl-CoA  (cytosol)
   Genes: bpro:PMF13cell1_00382 or eat:EAT1b_1303 or byl:A4V09_18000 or cki:Calkr_2196 or dvl:Dvul_2593

2. (3R)-3-Hydroxybutanoyl-CoA hydro-lyase, EC 4.2.1.55
   (R)-3-Hydroxybutanoyl-CoA <-> H2O + Crotonyl-CoA  (cytosol)
   Genes: cbe:Cbei_4279

3. 1,2-Ethanediol:Nad+ Oxidoreductase, EC 1.1.1.77
   1,2-Ethanediol + NAD <-> Glycolaldehyde + NADH + H+  (cytosol)
   Genes: cck:Ccar_19145

4. CAT, EC 1.11.1.21, 1.11.1.6
   2 H2O2 -> 2 H2O + O2  (cytosol)
   Genes: bpro:PMF13cell1_04849 or rsa:RSal33209_0845

5. Phosphoglycolate Phosphatase, Glyoxysomal, EC 3.1.3.18
   2-Phosphoglycolate + H2O -> Phosphate + Glycolate  (cytosol)
   Genes: cew:EKH84_15905 or bpro:PMF13cell1_03294 or gtl:EP073_07485 or lwi:UE46_00685

6. (S)-2-Hydroxy-Acid Oxidase, EC 1.1.3.15
   Glycolate + O2 -> H2O2 + Glyoxalate  (cytosol)
   Genes: bts:Btus_1991

7. Glycolate dehydrogenase (NAD), EC 1.1.1.26, 1.1.1.29, 1.1.99.14
   NAD + Glycolate <-> NADH + Glyoxalate + H+  (cytosol)
   Genes: bhu:bhn_I0868

8. 2-Keto-4-Hydroxyglutaric Aldolase, EC 4.1.3.16, 4.1.3.42
   4-Hydroxy-2-oxoglutarate <-> Pyruvate + Glyoxalate  (cytosol)
   Genes: hsd:SD1D_0108 or anr:Ana3638_15250

9. Glyoxylate Reductase (Nadp+), EC 1.1.1.26, 1.1.1.79
   NADP + Glycolate <-> NADPH + Glyoxalate + H+  (cytosol)
   Genes: arm:ART_1140

10. (R)-Glycerate:NADP+ oxidoreductase, EC 1.1.1.60
   NADP + Glycerate <-> Tartronate semialdehyde + NADPH + H+  (cytosol)
   Genes: gap:GAPWK_0395

11. 2-Hydroxy-3-Oxopropionate Reductase, EC 1.1.1.60
   NAD + Glycerate <-> NADH + H+ + Tartronate semialdehyde  (cytosol)
   Genes: gap:GAPWK_0395

12. Hydroxypyruvate Aldose-Ketose-Isomerase, EC 5.3.1.22
   Hydroxypyruvate <-> Tartronate semialdehyde  (cytosol)
   Genes: nga:Ngar_c07090 or prv:G7070_17340

13. Formyltetrahydrofolate Hydrolase, EC 3.5.1.10
   H2O + 10-Formyltetrahydrofolate <-> Formate + H+ + Tetrahydrofolate  (cytosol)
   Genes: tbh:Tbon_13540

14. Nad+ Oxidoreductase, EC 1.17.1.9, 1.2.1.2
   NAD + Formate -> NADH + CO2  (cytosol)
   Genes: hfr:G5S34_08190 or tos:Theos_1375 or mff:MFFC18_30690

15. Aminomethyltransferase, EC 1.4.4.2, 1.8.1.4, 2.1.2.10
   NAD + Glycine + Tetrahydrofolate <-> NADH + CO2 + NH3 + 5-10-Methylenetetrahydrofolate  (cytosol)
   Genes: cbol:CGC65_10730 or clt:CM240_2801 or cbol:CGC65_29370 or cbol:CGC65_10740 or cbol:CGC65_10735